One subsystem of Path2Models BMID000000140325, a genome-scale metabolic model of Ammonifex degensii (strain DSM 10501 / KC4): 1 reaction and 2 genes.
The model assigns no subsystems; reactions are grouped by the KEGG pathway of their KEGG reaction, so a group may be only a fragment of its pathway. Arrows are two-way because the pipeline did not curate directions.

reaction | equation | compartment | EC | gene rule | PMID
5,10-Methylenetetrahydrofolate:glycine hydroxymethyltransferase | (6R)-5,10-methylenetetrahydrofolate + H2O + glycine <-> L-serine + (6S)-5,6,7,8-tetrahydrofolate | intracellular | 2.1.2.1 | Adeg_0071 or MetaCyc_GHG1_73_MONOMER | -

Genes: Adeg_0071, MetaCyc_GHG1_73_MONOMER

Subsystem: Cyanoamino acid metabolism